A KEGG organism pathway
Organism: Buchnera aphidicola W106 (Myzus persicae) (Prokaryotes > Bacteria > Enterobacteria > Buchnera)
Genes are placed on KEGG's reference pathway by orthology. The organism may not use every step.

Reactions:
  di-trans,poly-cis-Undecaprenyl diphosphate => di-trans,poly-cis-Undecaprenyl phosphate. di-trans,poly-cis-Undecaprenyl diphosphate + H2O <=> di-trans,poly-cis-Undecaprenyl phosphate + Orthophosphate (R05627, EC 3.6.1.27). Catalysed by undecaprenyl-diphosphatase: baca (BUMPW106_CDS00528).

Compounds on the reference map, across all species:
UDP-N-acetyl-alpha-D-glucosamine; Choline; D-Alanine; CDP-choline; Phosphatidylglycerol; CDP-glycerol; Choline phosphate; 1,2-Diacyl-sn-glycerol; CDP-ribitol; di-trans,poly-cis-Undecaprenyl diphosphate; UDP-2-acetamido-4-dehydro-2,6-dideoxyglucose; di-trans,poly-cis-Undecaprenyl phosphate; N-Acetyl-beta-D-mannosaminyl-(1->4)-N-acetyl-alpha-D-glucosaminyl-diphospho-ditrans,octacis-undecaprenol; UDP-D-glucose; UDP-D-galactose; UDP-N-acetyl-D-glucosamine; UDP-N-acetyl-D-galactosamine; UDP-N-acetyl-D-mannosamine; beta-GlcNAc-P-undecaprenol; N-Acetyl-alpha-D-glucosaminyl-diphospho-ditrans,octacis-undecaprenol; 4-O-[(2R)-1-Glycerophospho]-N-acetyl-beta-D-mannosaminyl-(1->4)-N-acetyl-alpha-D-glucosaminyl-diphospho-ditrans,octacis-undecaprenol; PolyGroP-WTA; alpha-Glycosylated WTA; Und-PP-GlcNAc-ManNAc-GroP-RboP; PolyRboP-WTA; beta-Glycosylated WTA; (Ala)1 (Glc)1 (GlcNAc)1 (Gro)1 (ManNAc)1 (Rib-ol)2 (*)1 (P)3 (PP-Und)1; (GlcNAc)1 (Gro)2 (ManNAc)1 (P)2 (PP-Und)1; (GlcNAc)1 (Gro)2 (ManNAc)1 (Rib-ol)1 (*)1 (P)3 (PP-Und)1; alpha-O-GlcNAcylated WTA; (Ala)1 (GlcNAc)2 (Gro)2 (ManNAc)1 (Rib-ol)1 (*)1 (P)3 (PP-Und)1; beta-O-GlcNAcylated WTA; (Ala)1 (GlcNAc)2 (Gro)2 (ManNAc)1 (Rib-ol)1 (*)1 (P)3 (PP-Und)1; (GlcNAc)2 (Gro)2 (ManNAc)1 (Rib-ol)1 (*)1 (P)3 (PP-Und)1; (Ala)1 (GlcNAc)2 (Gro)2 (ManNAc)1 (Rib-ol)1 (*)1 (P)3 (PP-Und)1; (Ala)1 (Glc)1 (GlcNAc)1 (Gro)2 (ManNAc)1 (*)1 (P)2 (PP-Und)1; beta-Glc-DAG; Glc2-DAG; GroP-Glc2DAG; Polyglycerolphosphate lipoteichoic acid; (DAG)1 (Glc)2 (GlcNAc)1 (Gro)2 (*)1 (P)2; (Ala)1 (DAG)1 (Glc)2 (GlcNAc)1 (Gro)2 (*)1 (P)2; alpha-Glc-DAG; GalGlc-DAG; GroP-Gal-Glc-DAG; Polyglycerolphosphate lipoteichoic acid; Und-P-Gal; (DAG)1 (Gal)2 (Glc)1 (Gro)2 (*)1 (P)2; (Ala)1 (DAG)1 (Gal)2 (Glc)1 (Gro)2 (*)1 (P)2; UDP-AATGal; (FucNAc4N)1 (PP-Und)1; (FucNAc4N)1 (Glc)1 (PP-Und)1; (FucNAc4N)1 (Glc)1 (Rib-ol)1 (P)1 (PP-Und)1; (FucNAc4N)1 (GalNAc)1 (Glc)1 (Rib-ol)1 (P)1 (PP-Und)1; (FucNAc4N)1 (GalNAc)2 (Glc)1 (Rib-ol)1 (P)1 (PP-Und)1; (Cho)1 (FucNAc4N)1 (GalNAc)2 (Glc)1 (Rib-ol)1 (P)2 (PP-Und)1; (Cho)2 (FucNAc4N)1 (GalNAc)2 (Glc)1 (Rib-ol)1 (P)3 (PP-Und)1; (Cho)4 (FucNAc4N)2 (GalNAc)4 (Glc)2 (Rib-ol)2 (*)1 (P)6 (PP-Und)1; (Cho)4 (DAG)1 (FucNAc4N)2 (GalNAc)4 (Glc)3 (Rib-ol)2 (*)1 (P)6

This pathway is Teichoic acid biosynthesis - Buchnera aphidicola W106 (Myzus persicae).
KEGG pathway bapw00552
Class: Metabolism > Glycan biosynthesis and metabolism

Teichoic acids (TAs) are a class of cell surface glycopolymers found in the cell wall of Gram-positive bacteria. They are anionic polymers consisting of glycerol phosphate (GroP) or ribitol phosphate (RboP) repeat units linked by phosphodiester bonds. There are two types of teichoic acids: wall teichoic acid (WTA), which is attached to peptidoglycan by a disaccharide linkage unit, and lipoteichoic acid (LTA), which is attached to the plasma membrane by the Glc-DAG anchor. The repat units of both WTA and LTA may further be modified by glycosyl residues and/or D-alanine esters, generating structural variations.

Related pathways:
  Terpenoid backbone biosynthesis
